Lysine metabolism in an organism or community that the file does not name
Subsystem of eciCHO3595_unblocked (LewisLabUCSD/iCHO3K), a genome-scale metabolic model of an organism or community that the file does not name. It holds 23 reactions and 47 genes.
The model file names no subsystems; reactions are grouped by the subsystem or pathway that their identifiers have in BiGG, VMH, KEGG or MetaCyc, so a group may be only a fragment of its pathway.

reaction | equation | compartment | EC | gene rule | PMID
HMR 6975 | s-adenosyl-l-methionine + peptidyl-l-lysine → s-adenosyl-l-homocysteine + protein n6-methyl-l-lysine | cytosol | - | G_100756731 or G_100767367 or G_100753962 or G_100764568 or G_100771005 or G_100750575 or G_100763780 or G_100761878 or G_100754103 or G_100760424 or G_100772952 or G_100774155 or G_100753294 or G_100765697 or G_100767175 or G_100773097 or G_100755145 or G_100773206 or G_100765465 or G_100754544 or G_100765637 or G_100774411 or G_100764840 or G_100769417 | -
S-Adenosyl-L-Methionine:Cytochrome-C-L-Lysine N6-Methyltransferase | s-adenosyl-l-methionine + protein n6-methyl-l-lysine → s-adenosyl-l-homocysteine + protein n6,n6-dimethyl-l-lysine | cytosol | - | G_100756731 or G_100767367 or G_100753962 or G_100764568 or G_100771005 or G_100750575 or G_100763780 or G_100761878 or G_100754103 or G_100760424 or G_100772952 or G_100774155 or G_100753294 or G_100765697 or G_100767175 or G_100773097 or G_100755145 or G_100773206 or G_100765465 or G_100754544 or G_100765637 or G_100774411 or G_100764840 or G_100769417 | -
S-Adenosyl-L-Methionine:Cytochrome-C-L-Lysine N6-Methyltransferase | s-adenosyl-l-methionine + protein n6,n6-dimethyl-l-lysine → s-adenosyl-l-homocysteine + protein n6,n6,n6-trimethyl-l-lysine | cytosol | - | G_100756731 or G_100767367 or G_100753962 or G_100764568 or G_100771005 or G_100750575 or G_100763780 or G_100761878 or G_100754103 or G_100760424 or G_100772952 or G_100774155 or G_100753294 or G_100765697 or G_100767175 or G_100773097 or G_100755145 or G_100773206 or G_100765465 or G_100754544 or G_100765637 or G_100774411 or G_100764840 or G_100769417 | -
Signal Peptidase I | h2o + protein n6,n6,n6-trimethyl-l-lysine → H+ + n6,n6,n6-trimethyl-l-lysine | cytosol | - | G_100762175 or G_100755739 or G_100766720 or G_100752256 or G_100769695 | -
trimethyllysine dioxygenase | o2 + 2-oxoglutarate + n6,n6,n6-trimethyl-l-lysine → co2 + succinate + 3-hydroxy-n6,n6,n6-trimethyl-l-lysine | cytosol | 1.14.11.8 | G_100757720 | -
glycine hydroxymethyltransferase | H+ + 3-hydroxy-n6,n6,n6-trimethyl-l-lysine → glycine + 4-trimethylammoniobutanal | cytosol | 4.1.2.- | G_100773080 | -
4-trimethylaminobutyraldehyde dehydrogenase | h2o + NAD+ + 4-trimethylammoniobutanal → 2 H+ + NADH + 4-trimethylammoniobutanoate | cytosol | 1.2.1.47 | G_100758951 | -
4-Trimethylammoniobutanoate,2-oxoglutarate:oxygen oxidoreductase (3-hydroxylating) | o2 + 2-oxoglutarate + 4-trimethylammoniobutanoate → co2 + succinate + l-carnitine | cytosol | 1.14.11.1 | G_100759730 | -
hydroxylysine kinase | gtp c10h12n5o14p3 + 5-Hydroxylysine → gdp c10h12n5o11p2 + 5-phosphonooxy-l-lysine | cytosol | 2.7.1.81 | G_100756410 | -
5-phosphonooxy-L-lysine phosphate-lyase | h2o + 5-phosphonooxy-l-lysine → ammonium + phosphate + l 2 aminoadipate 6 semialdehyde c6h11no3 | cytosol | 4, 4.2.3.134 | G_100767825 | -
L-2-Aminoadipate-6-semialdehyde:NAD+ 6-oxidoreductase Lysine degradation EC:1.2.1.31 | h2o + NAD+ + l 2 aminoadipate 6 semialdehyde c6h11no3 ⇌ 2 H+ + NADH + l 2 aminoadipate c6h10no4 | cytosol | 1.2.1.31 | G_100756509 | -
L-2-aminoadipate shuttle (cytosol/mitochondria) | 2-oxoglutarate [mitochondrion] + l 2 aminoadipate c6h10no4 [cytosol] ⇌ 2-oxoglutarate [cytosol] + l 2 aminoadipate c6h10no4 [mitochondrion] | several | - | G_100756680 | -
2-aminoadipate transaminase | 2-oxoglutarate + l 2 aminoadipate c6h10no4 ⇌ l-glutamate(1-) + 2 oxoadipate c6h6o5 | mitochondrion | 2.6.1.39 | G_107979660 | -
2-Oxoadipate:lipoamde 2-oxidoreductase(decarboxylating and acceptor-succinylating) (mitochondria) | CoA + NAD+ + 2 oxoadipate c6h6o5 → NADH + co2 + glutaryl coenzyme a | mitochondrion | 1.2.1.52, 1.2.4.2, 1.8.1.4 | (G_100764862 and G_100758466 and G_100689437) or (G_100769436 and G_100758466 and G_100689437) or (G_100753689 and G_100758466 and G_100689437) | -
N6-(L-1,3-Dicarboxypropyl)-L-lysine:NAD+ oxidoreductase; N6-(L-1,3-Dicarboxypropyl)-L-lysine:NAD+ oxidoreductase (L-glutamate-forming) Lysine degradation EC:1.5.1.9 | h2o + NAD+ + l-saccharopinate(1-) ⇌ H+ + l-glutamate(1-) + NADH + l 2 aminoadipate 6 semialdehyde c6h11no3 | mitochondrion | 1.5.1.9 | G_100768510 or G_100751161 | -
L-aminoadipate-semialdehyde dehydrogenase (NADH), mitochondrial | h2o + NAD+ + l 2 aminoadipate 6 semialdehyde c6h11no3 → 2 H+ + NADH + l 2 aminoadipate c6h10no4 | mitochondrion | 1.2.1.31 | G_100756509 | -
2-aminoadipate transaminase, irreversible | 2-oxoglutarate + l 2 aminoadipate c6h10no4 ⇌ l-glutamate(1-) + 2 oxoadipate c6h6o5 | cytosol | - | G_107979660 | -
L-lysine oxidase, peroxisomal | h2o + o2 + l-lysinium(1+) → hydrogen peroxide + ammonium + 6-amino-2-oxohexanoate | peroxisome | 1.4.3.14 | - | -
PPD2CSPp | 6-amino-2-oxohexanoate → h2o + delta1-piperideine-2-carboxylate | peroxisome | - | - | -
delta1-piperideine-2-carboxylate reductase, perixosomal | H+ + NADH + delta1-piperideine-2-carboxylate → NAD+ + l-pipecolic acid; piperidine-2-carboxylic acid | peroxisome | 1.5.1.1, 1.5.1.21 | G_100771156 | -
L-pipecolate oxidase, peroxisomal | o2 + l-pipecolic acid; piperidine-2-carboxylic acid → hydrogen peroxide + H+ + 2,3,4,5-tetrahydropyridine-2-carboxylate | peroxisome | 1.5.3.7 | G_100765858 | -
saccharopine dehydrogenase (NADP, L-lysine forming), mitochondrial | H+ + 2-oxoglutarate + NADPH + l-lysinium(1+) → h2o + NADP+ + l-saccharopinate(1-) | mitochondrion | 1.5.1.8 | G_100751161 | -
saccharopine dehydrogenase (NAD, L-glutamate forming), mitochondrial | h2o + NADP+ + l-saccharopinate(1-) → H+ + l-glutamate(1-) + NADPH + l 2 aminoadipate 6 semialdehyde c6h11no3 | mitochondrion | 1.5.1.10, 1.5.1.9 | G_100768510 or G_100751161 | -

Genes: G_100771156, G_100756680, G_100764862, G_100758466, G_100689437, G_100769436, G_100753689, G_100756509, G_107979660, G_100767825, G_100759730, G_100773080, G_100756731, G_100767367, G_100753962, G_100764568, G_100771005, G_100750575, G_100763780, G_100761878, G_100754103, G_100760424, G_100772952, G_100774155, G_100753294, G_100765697, G_100767175, G_100773097, G_100755145, G_100773206, G_100765465, G_100754544, G_100765637, G_100774411, G_100764840, G_100769417, G_100762175, G_100755739, G_100766720, G_100752256, G_100769695, G_100756410, G_100765858, G_100768510, G_100751161, G_100758951, G_100757720